One subsystem of GEM-MIT1002_DRAM_SEED_model (C-CoMP-STC/GEM-mit1002), a genome-scale metabolic model of Alteromonas macleodii: 3 reactions and 2 genes.
The model file names no subsystems; reactions are grouped by the subsystem or pathway that their identifiers have in BiGG, VMH, KEGG or MetaCyc, so a group may be only a fragment of its pathway.

1. beta-D-Galactosyl-1,4-beta-D-glucosylceramide galactohydrolase, EC 3.2.1.23
   H2O + LacCer ⇌ Galactose + Glucocerebroside  (cytosol_0)
   Genes: MIT1002_00232

2. Digalactosylceramide galactohydrolase, EC 3.2.1.22
   H2O + Digalactosylceramide ⇌ Galactose + Cerebroside  (cytosol_0)
   Genes: MIT1002_00194

3. beta-D-Galactosyl-1,4-beta-D-glucosylceramide galactohydrolase, EC 3.2.1.23
   H2O + LacCer ⇌ beta D-Galactose + Glucocerebroside  (cytosol_0)
   Genes: MIT1002_00232

Genes: MIT1002_00232, MIT1002_00194

Subsystem: Sphingolipid metabolism